AGORA2 Lactobacillus rhamnosus HN001: Histidine metabolism
Organism: Lactobacillus rhamnosus HN001
15 reactions and 17 genes.
Reactions are grouped by the subsystem they have in other AGORA2 strains.

- ATP + 5-Phospho-alpha-D-ribose 1-diphosphate -> Diphosphate + 1-(5-Phosphoribosyl)-ATP in the cytoplasm. ATP phosphoribosyltransferase (EC 2.4.2.17), encoded by 486408.6.2301_2.peg or 486408.6.2302_1.peg.
- H2O + 1-(5-Phosphoribosyl)-ATP -> H+ + Diphosphate + 1-(5-Phosphoribosyl)-AMP in the cytoplasm. phosphoribosyl-ATP pyrophosphatase (EC 3.6.1.31), encoded by 486408.6.2310_4.peg.
- H2O + 1-(5-Phosphoribosyl)-AMP -> 1-(5-Phosphoribosyl)-5-[(5-phosphoribosylamino)methylideneamino]imidazole-4-carboxamide in the cytoplasm. phosphoribosyl-AMP cyclohydrolase (EC 3.5.4.19), encoded by 486408.6.2309_5.peg.
- 1-(5-Phosphoribosyl)-5-[(5-phosphoribosylamino)methylideneamino]imidazole-4-carboxamide <-> 5-[(5-phospho-1-deoxyribulos-1-ylamino)methylideneamino]-1-(5-phosphoribosyl)imidazole-4-carboxamide in the cytoplasm. 1-(5-phosphoribosyl)-5-[(5-phosphoribosylamino)methylideneamino)imidazole-4-carboxamide isomerase (EC 5.3.1.16), encoded by 486408.6.2307_6.peg.
- L-glutamine + 5-[(5-phospho-1-deoxyribulos-1-ylamino)methylideneamino]-1-(5-phosphoribosyl)imidazole-4-carboxamide -> 5-Amino-1-(5-Phospho-D-ribosyl)imidazole-4-carboxamide + D-erythro-1-(Imidazol-4-yl)glycerol 3-phosphate + L-glutamate + H+ in the cytoplasm. Imidazole-glycerol-3-phosphate synthase (EC 2.4.2.-), encoded by 486408.6.2306_7.peg.
- D-erythro-1-(Imidazol-4-yl)glycerol 3-phosphate -> H2O + 3-(Imidazol-4-yl)-2-oxopropyl phosphate in the cytoplasm. imidazoleglycerol-phosphate dehydratase (EC 4.2.1.19), encoded by 486408.6.2305_8.peg.
- 2-Oxoglutarate + L-Histidinol phosphate <-> L-glutamate + 3-(Imidazol-4-yl)-2-oxopropyl phosphate in the cytoplasm. Histidinol-phosphate aminotransferase (EC 2.6.1.9), encoded by 486408.6.2300_9.peg or 486408.6.2311_9.peg.
- N-Formimidoyl-L-glutamate + H2O + H+ -> Formamide + L-glutamate in the cytoplasm. formimidoylglutamase (EC 3.5.3.8), encoded by LRH_RS07840.
- H2O + L-Histidinol phosphate -> L-Histidinol + phosphate in the cytoplasm. histidinol-phosphatase (EC 3.1.3.15), encoded by 486408.6.681_11.peg.
- H2O + L-Histidinol + 2 NAD+ -> 3 H+ + L-histidine + 2 NADH in the cytoplasm. histidinol dehydrogenase (EC 1.1.1.23), encoded by 486408.6.2303_15.peg.
- L-Histidinol + NAD+ <-> H+ + L-Histidinal + NADH in the cytoplasm. L-histidinol:NAD+ oxidoreductase, encoded by LRH_RS02235 or WP_005687485.1 or WP_005687485.1 or LRH_RS02235.
- H2O + L-Histidinal + NAD+ -> 2 H+ + L-histidine + NADH in the cytoplasm. L-histidinal:NAD+ oxidoreductase, encoded by WP_005687485.1 or LRH_RS02235 or LRH_RS02235 or WP_005687485.1.
- H2O + Indole-3-acetamide -> indole-3-acetate + Ammonium in the cytoplasm. iad[c] amidohydrolase (EC 3.5.1.4), encoded by LRH_RS06775.
- H2O + N-Formyl-L-aspartate <-> L-aspartate + Formate in the cytoplasm. N-Formyl-L-aspartate amidohydrolase, encoded by LRH_RS09770.
- H2O + N-Formyl-L-glutamate -> Formate + L-glutamate in the cytoplasm. Nforglu[c] amidohydrolase irreversible, encoded by LRH_RS12350.

Genes: 486408.6.2301_2.peg, 486408.6.2302_1.peg, LRH_RS07840, 486408.6.2303_15.peg, LRH_RS02235, WP_005687485.1, 486408.6.681_11.peg, 486408.6.2300_9.peg, 486408.6.2311_9.peg, 486408.6.2306_7.peg, 486408.6.2305_8.peg, LRH_RS06775, LRH_RS09770, LRH_RS12350, 486408.6.2309_5.peg, 486408.6.2310_4.peg, 486408.6.2307_6.peg